One carbon pool by folate in Legionella lansingensis
Subsystem of 45067.5 (emmamglass/ProbioticsAndWomensHealth), a genome-scale metabolic model of Legionella lansingensis. It holds 13 reactions and 12 genes.
The model file names no subsystems; reactions are grouped by the subsystem or pathway that their identifiers have in BiGG, VMH, KEGG or MetaCyc, so a group may be only a fragment of its pathway.
The model names genes by KEGG entries, such as lpil:LIP_0154. These are probably homologs, not this organism's own genes.

- 5-Formyltetrahydrofolate + ATP -> ADP + Phosphate + 5-10-Methenyltetrahydrofolate in the cytosol. 5-Formyltetrahydrofolate Cyclo-Ligase (EC 6.3.3.2), encoded by llg:44548918_02143 or lpil:LIP_0154.
- N-Formyl-GAR + 2 H+ + Tetrahydrofolate <-> 5-10-Methenyltetrahydrofolate + H2O + GAR in the cytosol. N2-Formyl-N1-(5-phospho-D-ribosyl)glycinamide formyltransferase (EC 2.1.2.2), encoded by llg:44548918_00566.
- H+ + 10-Formyltetrahydrofolate <-> H2O + 5-10-Methenyltetrahydrofolate in the cytosol. Methenyltetrahydrofolate Cyclohydrolase (EC 3.5.4.9), encoded by llg:44548918_01005.
- NADPH + 5-10-Methenyltetrahydrofolate <-> NADP + 5-10-Methylenetetrahydrofolate in the cytosol. Methylenetetrahydrofolate Dehydrogenase (Nadp+) (EC 1.5.1.5), encoded by llg:44548918_01005.
- H+ + 5-Formyltetrahydrofolate -> H2O + 5-10-Methenyltetrahydrofolate in the cytosol. RXN-6321 (EC 2.1.2.10), encoded by bsed:DN745_17140 or llg:44548918_00115.
- 10-Formyltetrahydrofolate + L-Methionyl-tRNA <-> N-Formylmethionyl-tRNA + H+ + Tetrahydrofolate in the cytosol. 10-Formyltetrahydrofolate:L-methionyl-tRNA N-formyltransferase (EC 2.1.2.9), encoded by llg:44548918_02393 or eat:EAT1b_2867 or exm:U719_10860.
- Folate + 2 NADPH + 2 H+ <-> 2 NADP + Tetrahydrofolate in the cytosol. 5,6,7,8-Tetrahydrofolate:Nadp+ Oxidoreductase (EC 1.5.1.3), encoded by llg:44548918_00210 or this:HZT40_08735.
- NADP + Tetrahydrofolate <-> NADPH + H+ + Dihydrofolate in the cytosol. 5,6,7,8-tetrahydrofolate:NADP+ oxidoreductase (EC 1.5.1.3), encoded by llg:44548918_00210 or this:HZT40_08735.
- Dihydrofolate + NAD <-> NADH + H+ + Folate in the cytosol. Dihydrofolate:NAD+ oxidoreductase (EC 1.5.1.3), encoded by llg:44548918_00210 or this:HZT40_08735.
- 2 NAD + Tetrahydrofolate <-> 2 NADH + 2 H+ + Folate in the cytosol. 5,6,7,8-Tetrahydrofolate:NAD+ oxidoreductase (EC 1.5.1.3), encoded by llg:44548918_00210 or this:HZT40_08735.
- NADP + Dihydrofolate <-> NADPH + H+ + Folate in the cytosol. Dihydrofolate:NADP+ oxidoreductase (EC 1.5.1.3), encoded by llg:44548918_00210 or this:HZT40_08735.
- NADH + H+ + Dihydrofolate <-> NAD + Tetrahydrofolate in the cytosol. 5,6,7,8-Tetrahydrofolate:NAD+ oxidoreductase (EC 1.5.1.3), encoded by llg:44548918_00210 or this:HZT40_08735.
- ATP + Formate + Tetrahydrofolate <-> ADP + Phosphate + 10-Formyltetrahydrofolate in the cytosol. Formate--Tetrahydrofolate Ligase (EC 6.3.4.3), encoded by asac:ATHSA_0965.

Genes: llg:44548918_02393, eat:EAT1b_2867, exm:U719_10860, llg:44548918_00566, llg:44548918_02143, lpil:LIP_0154, llg:44548918_01005, llg:44548918_00210, this:HZT40_08735, bsed:DN745_17140, llg:44548918_00115, asac:ATHSA_0965